A KEGG organism pathway
Organism: Malurus melanocephalus (red-backed fairy wren) (Eukaryotes > Animals > Birds > Passeriformes) (part 5 of 13)
The steps and any description are KEGG's general ones. This genome's genes are matched to them by orthology.

[Reaction sequence 77]
1) Lactosylceramide <=> Lc3Cer. UDP-N-acetyl-D-glucosamine + Lactosylceramide <=> UDP + Lc3Cer (R05971, EC 2.4.1.206). Catalysed by beta-1,3-N-acetylglucosaminyltransferase 5: B3GNT5 (130574097).
2) Lc3Cer <=> Lc4Cer. UDP-D-galactose + Lc3Cer <=> UDP + Lc4Cer (R06006, EC 2.4.1.86). Catalysed by beta-1,3-galactosyltransferase 5: B3GALT5 (130578118); beta-1,3-galactosyltransferase 1: B3GALT1 (130576807); beta-1,3-galactosyltransferase 2: B3GALT2 (130579976), 130584942.

[Reaction sequence 78]
1) Starch <=> D-Glucose 1-phosphate. Starch + Orthophosphate <=> Amylose + D-Glucose 1-phosphate (R02111, EC 2.4.1.1). Catalysed by glycogen phosphorylase: 130581293, PYGL (130584190); glycogen debranching enzyme: AGL (130572571).
2) D-Glucose 1-phosphate <=> D-Glucose 6-phosphate (R08639, EC 5.4.2.2). Catalysed by phosphoglucomutase: PGM1.

[Reaction sequence 79]
1) GDP-mannose <=> GDP-4-dehydro-6-deoxy-D-mannose. GDP-mannose <=> GDP-4-dehydro-6-deoxy-D-mannose + H2O (R00888, EC 4.2.1.47). Catalysed by GDPmannose 4,6-dehydratase: GMDS (130578080).
2) GDP-4-dehydro-6-deoxy-D-mannose <=> GDP-L-fucose. GDP-L-fucose + NADP+ <=> GDP-4-dehydro-6-deoxy-D-mannose + NADPH + H+ (R05692, EC 1.1.1.271). Catalysed by GDP-L-fucose synthase: GFUS (130584377).

[Reaction sequence 80]
1) L-Fucose <=> L-Fucose 1-phosphate. ATP + L-Fucose <=> ADP + L-Fucose 1-phosphate (R03161, EC 2.7.1.52). Catalysed by fucokinase: FCSK (130579571).
2) L-Fucose 1-phosphate <=> GDP-L-fucose. GTP + L-Fucose 1-phosphate <=> Diphosphate + GDP-L-fucose (R01951, EC 2.7.7.30). Catalysed by fucose-1-phosphate guanylyltransferase: FPGT (130586539).

[Reaction sequence 81 (genes listed for only part of it)]
1) Cholesterol <=> 7alpha-Hydroxycholesterol. Cholesterol + Oxygen + [Reduced NADPH---hemoprotein reductase] <=> 7alpha-Hydroxycholesterol + [Oxidized NADPH---hemoprotein reductase] + H2O (R01463, EC 1.14.14.23). Catalysed by cholesterol 7alpha-monooxygenase: 130579986.
2) 7alpha-Hydroxycholesterol <=> 7alpha-Hydroxycholest-4-en-3-one. 7alpha-Hydroxycholesterol + NAD+ <=> 7alpha-Hydroxycholest-4-en-3-one + NADH + H+ (R04263, EC 1.1.1.181). Catalysed by cholest-5-ene-3beta,7alpha-diol 3beta-dehydrogenase: 130577779, 130588309.
3) 7alpha-Hydroxycholest-4-en-3-one <=> 4-Cholesten-7alpha,12alpha-diol-3-one. 7alpha-Hydroxycholest-4-en-3-one + [Reduced NADPH---hemoprotein reductase] + Oxygen <=> 4-Cholesten-7alpha,12alpha-diol-3-one + [Oxidized NADPH---hemoprotein reductase] + H2O (R04826, EC 1.14.14.139). Catalysed by sterol 12-alpha-hydroxylase: 130576304.
4) 4-Cholesten-7alpha,12alpha-diol-3-one <=> 7alpha,12alpha-Dihydroxy-5beta-cholestan-3-one. 7alpha,12alpha-Dihydroxy-5beta-cholestan-3-one + NADP+ <=> 4-Cholesten-7alpha,12alpha-diol-3-one + NADPH + H+ (R04823, EC 1.3.1.3). Catalysed by 3-oxo-5-beta-steroid 4-dehydrogenase: AKR1D1 (130578409).
5) 7alpha,12alpha-Dihydroxy-5beta-cholestan-3-one <=> 3alpha,7alpha,12alpha-Trihydroxy-5beta-cholestane. Reaction R04824 or R04825. No gene is listed for this step.
6) 3alpha,7alpha,12alpha-Trihydroxy-5beta-cholestane <=> 3alpha,7alpha,12alpha,26-Tetrahydroxy-5beta-cholestane. 3alpha,7alpha,12alpha-Trihydroxy-5beta-cholestane + Oxygen + 2 H+ + 2 Reduced adrenal ferredoxin <=> 3alpha,7alpha,12alpha,26-Tetrahydroxy-5beta-cholestane + H2O + 2 Oxidized adrenal ferredoxin (R04807, EC 1.14.15.15). Catalysed by cholestanetriol 26-monooxygenase: 130574379.
7) 3alpha,7alpha,12alpha,26-Tetrahydroxy-5beta-cholestane <=> 3alpha,7alpha,12alpha-Trihydroxy-5beta-cholestan-26-al (R08759, EC 1.14.15.15). Catalysed by cholestanetriol 26-monooxygenase: 130574379.
8) 3alpha,7alpha,12alpha-Trihydroxy-5beta-cholestan-26-al <=> 3alpha,7alpha,12alpha-Trihydroxy-5beta-cholestanoate. 3alpha,7alpha,12alpha-Trihydroxy-5beta-cholestan-26-al + Oxygen + 2 H+ + 2 Reduced adrenal ferredoxin <=> 3alpha,7alpha,12alpha-Trihydroxy-5beta-cholestanoate + H2O + 2 Oxidized adrenal ferredoxin (R08761, EC 1.14.15.15). Catalysed by cholestanetriol 26-monooxygenase: 130574379.
9) 3alpha,7alpha,12alpha-Trihydroxy-5beta-cholestanoate <=> (25R)-3alpha,7alpha,12alpha-Trihydroxy-5beta-cholestan-26-oyl-CoA. Reaction R08733. No gene is listed for this step.
10) (25R)-3alpha,7alpha,12alpha-Trihydroxy-5beta-cholestan-26-oyl-CoA <=> (25S)-3alpha,7alpha,12alpha-Trihydroxy-5beta-cholestan-26-oyl-CoA (R08734, EC 5.1.99.4). Catalysed by alpha-methylacyl-CoA racemase: AMACR (130572758).
11) (25S)-3alpha,7alpha,12alpha-Trihydroxy-5beta-cholestan-26-oyl-CoA <=> (24E)-3alpha,7alpha,12alpha-Trihydroxy-5beta-cholest-24-enoyl-CoA. Reaction R08735 (ACOX2), as in step 1 of reaction sequence 16.
12) (24E)-3alpha,7alpha,12alpha-Trihydroxy-5beta-cholest-24-enoyl-CoA <=> (24R,25R)-3alpha,7alpha,12alpha,24-Tetrahydroxy-5beta-cholestanoyl-CoA. Reaction R04813 (HSD17B4), as in step 2 of reaction sequence 16.
13) (24R,25R)-3alpha,7alpha,12alpha,24-Tetrahydroxy-5beta-cholestanoyl-CoA <=> 3alpha,7alpha,12alpha-Trihydroxy-5beta-24-oxocholestanoyl-CoA. Reaction R04812 (HSD17B4), as in step 3 of reaction sequence 16.
14) 3alpha,7alpha,12alpha-Trihydroxy-5beta-24-oxocholestanoyl-CoA <=> Choloyl-CoA. Reaction R03719 (SCP2), as in step 4 of reaction sequence 16.
15) Choloyl-CoA <=> Cholic acid. Choloyl-CoA + H2O <=> Cholic acid + CoA (R07296, EC 3.1.2.27). Catalysed by bile acid-CoA:amino acid N-acyltransferase: 130580050; acyl-CoA thioesterase 8: ACOT8 (130573501).
16) From the product of step 2: 7alpha-Hydroxycholest-4-en-3-one <=> 7alpha-Hydroxy-5beta-cholestan-3-one. 7alpha-Hydroxy-5beta-cholestan-3-one + NADP+ <=> 7alpha-Hydroxycholest-4-en-3-one + NADPH + H+ (R04817, EC 1.3.1.3). Catalysed by 3-oxo-5-beta-steroid 4-dehydrogenase: AKR1D1.
17) 7alpha-Hydroxy-5beta-cholestan-3-one <=> 3alpha,7alpha-Dihydroxy-5beta-cholestane. Reaction R04818 or R04819. No gene is listed for this step.
18) 3alpha,7alpha-Dihydroxy-5beta-cholestane <=> 3alpha,7alpha,26-Trihydroxy-5beta-cholestane. 3alpha,7alpha-Dihydroxy-5beta-cholestane + Oxygen + 2 H+ + 2 Reduced adrenal ferredoxin <=> 3alpha,7alpha,26-Trihydroxy-5beta-cholestane + H2O + 2 Oxidized adrenal ferredoxin (R04806, EC 1.14.15.15). Catalysed by cholestanetriol 26-monooxygenase: 130574379.
19) 3alpha,7alpha,26-Trihydroxy-5beta-cholestane <=> 3alpha,7alpha-Dihydroxy-5beta-cholestan-26-al (R08758, EC 1.14.15.15). Catalysed by cholestanetriol 26-monooxygenase: 130574379.
20) 3alpha,7alpha-Dihydroxy-5beta-cholestan-26-al <=> 3alpha,7alpha-Dihydroxy-5beta-cholestanate. 3alpha,7alpha-Dihydroxy-5beta-cholestan-26-al + Oxygen + 2 H+ + 2 Reduced adrenal ferredoxin <=> 3alpha,7alpha-Dihydroxy-5beta-cholestanate + H2O + 2 Oxidized adrenal ferredoxin (R08760, EC 1.14.15.15). Catalysed by cholestanetriol 26-monooxygenase: 130574379.
21) 3alpha,7alpha-Dihydroxy-5beta-cholestanate <=> (25R)-3alpha,7alpha-Dihydroxy-5beta-cholestanoyl-CoA. Reaction R08738. No gene is listed for this step.
22) (25R)-3alpha,7alpha-Dihydroxy-5beta-cholestanoyl-CoA <=> (25S)-3alpha,7alpha-Dihydroxy-5beta-cholestanoyl-CoA (R08739, EC 5.1.99.4). Catalysed by alpha-methylacyl-CoA racemase: AMACR.
23) (25S)-3alpha,7alpha-Dihydroxy-5beta-cholestanoyl-CoA <=> (24E)-3alpha,7alpha-Dihydroxy-5beta-cholest-24-enoyl-CoA. Reaction R08740 (ACOX2), as in step 5 of reaction sequence 16.
24) (24E)-3alpha,7alpha-Dihydroxy-5beta-cholest-24-enoyl-CoA <=> (24R,25R)-3alpha,7alpha,24-Trihydroxy-5beta-cholestanoyl-CoA. Reaction R04809 (HSD17B4), as in step 6 of reaction sequence 16.
25) (24R,25R)-3alpha,7alpha,24-Trihydroxy-5beta-cholestanoyl-CoA <=> 3alpha,7alpha-Dihydroxy-5beta-24-oxocholestanoyl-CoA. Reaction R04810 (HSD17B4), as in step 7 of reaction sequence 16.
26) 3alpha,7alpha-Dihydroxy-5beta-24-oxocholestanoyl-CoA <=> Chenodeoxycholoyl-CoA. Reaction R04811 (SCP2), as in step 8 of reaction sequence 16.
27) Chenodeoxycholoyl-CoA <=> Chenodeoxycholate. Chenodeoxycholate + CoA <=> Chenodeoxycholoyl-CoA + H2O (R03974, EC 3.1.2.27). Catalysed by bile acid-CoA:amino acid N-acyltransferase: 130580050; acyl-CoA thioesterase 8: ACOT8.

[Reaction sequence 82 (genes listed for only part of it)]
1) trans,trans-Farnesyl diphosphate <=> Presqualene diphosphate. 2 trans,trans-Farnesyl diphosphate <=> Diphosphate + Presqualene diphosphate (R00702, EC 2.5.1.21). Catalysed by farnesyl-diphosphate farnesyltransferase: FDFT1 (130585633).
2) Presqualene diphosphate <=> Squalene. Presqualene diphosphate + NADPH + H+ <=> Diphosphate + Squalene + NADP+ (R02872, EC 2.5.1.21). Catalysed by farnesyl-diphosphate farnesyltransferase: FDFT1.
3) Squalene <=> (S)-2,3-Epoxysqualene. Squalene + Oxygen + [Reduced NADPH---hemoprotein reductase] <=> (S)-2,3-Epoxysqualene + [Oxidized NADPH---hemoprotein reductase] + H2O (R02874, EC 1.14.14.17). Catalysed by squalene monooxygenase: SQLE (130574943).
4) (S)-2,3-Epoxysqualene <=> Lanosterol (R03199, EC 5.4.99.7). Catalysed by lanosterol synthase: LSS (130588869).
5) Lanosterol <=> 4,4-Dimethyl-5alpha-cholesta-8,14,24-trien-3beta-ol. Lanosterol + 3 [Reduced NADPH---hemoprotein reductase] + 3 Oxygen <=> 4,4-Dimethyl-5alpha-cholesta-8,14,24-trien-3beta-ol + Formate + 3 [Oxidized NADPH---hemoprotein reductase] + 4 H2O (R05640, EC 1.14.14.154). Catalysed by sterol 14alpha-demethylase: 130582317.
6) 4,4-Dimethyl-5alpha-cholesta-8,14,24-trien-3beta-ol <=> 14-Demethyllanosterol. 14-Demethyllanosterol + NADP+ <=> 4,4-Dimethyl-5alpha-cholesta-8,14,24-trien-3beta-ol + NADPH + H+ (R05639, EC 1.3.1.70). Catalysed by Delta14-sterol reductase: 130587143; Delta14-sterol reductase (lamin-B receptor): LBR (130583043).
7) 14-Demethyllanosterol <=> 4alpha-Methylzymosterol-4-carboxylate. 14-Demethyllanosterol + 6 Ferrocytochrome b5 + 3 Oxygen + 6 H+ <=> 4alpha-Methylzymosterol-4-carboxylate + 6 Ferricytochrome b5 + 4 H2O (R07509, EC 1.14.18.9). Catalysed by methylsterol monooxygenase: MSMO1 (130578964).
8) 4alpha-Methylzymosterol-4-carboxylate <=> 3-Keto-4-methylzymosterol. 4alpha-Methylzymosterol-4-carboxylate + NADP+ <=> 3-Keto-4-methylzymosterol + NADPH + H+ + CO2 (R07494, EC 1.1.1.170). Catalysed by sterol-4alpha-carboxylate 3-dehydrogenase (decarboxylating): NSDHL (130584072).
9) 3-Keto-4-methylzymosterol <=> 4alpha-Methylzymosterol. 3-Keto-4-methylzymosterol + NADPH + H+ <=> 4alpha-Methylzymosterol + NADP+ (R07495, EC 1.1.1.270). Catalysed by 17beta-estradiol 17-dehydrogenase / 3beta-hydroxysteroid 3-dehydrogenase: HSD17B7 (130577458).
10) 4alpha-Methylzymosterol <=> 4alpha-Carboxy-5alpha-cholesta-8,24-dien-3beta-ol. 4alpha-Methylzymosterol + 6 Ferrocytochrome b5 + 3 Oxygen + 6 H+ <=> 4alpha-Carboxy-5alpha-cholesta-8,24-dien-3beta-ol + 6 Ferricytochrome b5 + 4 H2O (R12403, EC 1.14.18.9). Catalysed by methylsterol monooxygenase: MSMO1.
11) 4alpha-Carboxy-5alpha-cholesta-8,24-dien-3beta-ol <=> Zymosterone. 4alpha-Carboxy-5alpha-cholesta-8,24-dien-3beta-ol + NADP+ <=> Zymosterone + NADPH + H+ + CO2 (R12404, EC 1.1.1.170). Catalysed by sterol-4alpha-carboxylate 3-dehydrogenase (decarboxylating): NSDHL.
12) Zymosterone <=> Zymosterol. Zymosterone + NADPH + H+ <=> Zymosterol + NADP+ (R12405, EC 1.1.1.270). Catalysed by 17beta-estradiol 17-dehydrogenase / 3beta-hydroxysteroid 3-dehydrogenase: HSD17B7.
13) Zymosterol <=> 5alpha-Cholest-8-en-3beta-ol. Zymosterol + NADPH + H+ <=> 5alpha-Cholest-8-en-3beta-ol + NADP+ (R07498, EC 1.3.1.72). Catalysed by Delta24-sterol reductase: DHCR24 (130574032).
14) 5alpha-Cholest-8-en-3beta-ol <=> Lathosterol. Reaction R03353. No gene is listed for this step.
15) Lathosterol <=> 7-Dehydrocholesterol. Lathosterol + 2 Ferrocytochrome b5 + Oxygen + 2 H+ <=> 7-Dehydrocholesterol + 2 Ferricytochrome b5 + 2 H2O (R07215, EC 1.14.19.20). Catalysed by Delta7-sterol 5-desaturase: SC5D (130585698).
16) 7-Dehydrocholesterol <=> Cholesterol. Cholesterol + NAD+ <=> 7-Dehydrocholesterol + NADH + H+ (R01451, EC 1.3.1.21). Catalysed by 7-dehydrocholesterol reductase: DHCR7 (130585863). Alternatively: Cholesterol + NADP+ <=> 7-Dehydrocholesterol + NADPH + H+ (R01456, EC 1.3.1.21). Catalysed by 7-dehydrocholesterol reductase: DHCR7.

[Reaction sequence 83 (genes listed for only part of it)]
1) Acetyl-CoA + Oxaloacetate <=> Citrate. Reaction R00351. No gene is listed for this step.
2) Citrate <=> Isocitrate. Citrate <=> cis-Aconitate + H2O (R01325, EC 4.2.1.3). Catalysed by aconitate hydratase: ACO1 (130577579), ACO2 (130588136). Then: Isocitrate <=> cis-Aconitate + H2O (R01900, EC 4.2.1.3). Catalysed by aconitate hydratase: ACO1, ACO2. Alternatively: Citrate <=> Isocitrate (R01324, EC 4.2.1.3). Catalysed by aconitate hydratase: ACO1, ACO2.
3) Isocitrate <=> 2-Oxoglutarate. Isocitrate + NADP+ <=> Oxalosuccinate + NADPH + H+ (R01899, EC 1.1.1.42). Catalysed by isocitrate dehydrogenase: IDH2 (130575814), IDH1 (130586182). Then: Oxalosuccinate <=> 2-Oxoglutarate + CO2 (R00268, EC 1.1.1.42). Catalysed by isocitrate dehydrogenase: IDH2, IDH1. Alternatively: Isocitrate + NADP+ <=> 2-Oxoglutarate + CO2 + NADPH + H+ (R00267, EC 1.1.1.42). Catalysed by isocitrate dehydrogenase: IDH2, IDH1. Alternatively: Isocitrate + NAD+ <=> 2-Oxoglutarate + CO2 + NADH + H+ (R00709, EC 1.1.1.41). Catalysed by isocitrate dehydrogenase (NAD+): IDH3A (130575039), IDH3B (130575467), IDH3G (130587781).
4) 2-Oxoglutarate + Enzyme N6-(lipoyl)lysine => [Dihydrolipoyllysine-residue succinyltransferase] S-succinyldihydrolipoyllysine. Reaction R00621 (OGDHL, 130585277), as in step 1 of reaction sequence 23. Then: Reaction R03316 (OGDHL, 130585277), as in step 1 of reaction sequence 23. Alternatively: Reaction R01700 (OGDHL, 130585277), as in step 1 of reaction sequence 23.
5) [Dihydrolipoyllysine-residue succinyltransferase] S-succinyldihydrolipoyllysine => Succinyl-CoA + Enzyme N6-(dihydrolipoyl)lysine. Reaction R02570 (DLST), as in step 2 of reaction sequence 23.
6) Enzyme N6-(dihydrolipoyl)lysine <=> Enzyme N6-(lipoyl)lysine. Reaction R07618 (130575847), as in step 7 of reaction sequence 7.
7) Succinyl-CoA <=> Succinate. Reaction R00432 (SUCLG1, SUCLG2, SUCLA2), as in step 4 of reaction sequence 23. Alternatively: Reaction R00727 (SUCLG1, SUCLG2, SUCLA2), as in step 4 of reaction sequence 23.
8) Succinate <=> Fumarate. Reaction R02164 (SDHA, SDHB, SDHC, SDHD), as in step 5 of reaction sequence 23.
9) Fumarate <=> (S)-Malate. Reaction R01082 (FH), as in step 6 of reaction sequence 23.
10) (S)-Malate <=> Oxaloacetate. Reaction R00342 (MDH1, MDH2), as in step 7 of reaction sequence 23.

[Reaction sequence 84 (genes listed for only part of it)]
1) Dolichyl phosphate D-mannose + [Protein]-L-serine <=> (Man)1 (Ser/Thr)1. Dolichyl phosphate D-mannose + [Protein]-L-serine <=> Dolichyl phosphate + G13027 (R07620, EC 2.4.1.109). Catalysed by dolichyl-phosphate-mannose-protein mannosyltransferase: POMT1 (130576718), POMT2 (130580855).
2) (Man)1 (Ser/Thr)1 <=> (GlcNAc)1 (Man)1 (Ser/Thr)1. UDP-N-acetyl-D-glucosamine + G13027 <=> UDP + G13087 (R11407, EC 2.4.1.312). Catalysed by protein O-mannose beta-1,4-N-acetylglucosaminyltransferase: POMGNT2 (130577391).
3) (GlcNAc)1 (Man)1 (Ser/Thr)1 <=> O-mannose core M3. G13087 + UDP-N-acetyl-D-galactosamine <=> O-mannose core M3 + UDP (R12292, EC 2.4.1.313). Catalysed by beta-1,3-N-acetylgalactosaminyltransferase 2: B3GALNT2 (130588785).
4) O-mannose core M3 <=> Phospho-core M3. O-mannose core M3 + ATP <=> Phospho-core M3 + ADP (R12293, EC 2.7.1.183). Catalysed by glycoprotein-mannosyl O6-kinase: POMK (130576238).
5) New starting compound: CTP + D-Ribitol 5-phosphate <=> CDP-ribitol. CTP + D-Ribitol 5-phosphate <=> Diphosphate + CDP-ribitol (R02921, EC 2.7.7.40). Catalysed by D-ribitol-5-phosphate cytidylyltransferase: CRPPA (130577618).
6) CDP-ribitol + Phospho-core M3 <=> (GalNAc)1 (GlcNAc)1 (Man)1 (Rib-ol)1 (P)2 (Ser/Thr)1. Phospho-core M3 + CDP-ribitol <=> G13093 + CMP (R12294, EC 2.7.8.-). Catalysed by fukutin: FKTN (130579763).
7) (GalNAc)1 (GlcNAc)1 (Man)1 (Rib-ol)1 (P)2 (Ser/Thr)1 <=> (GalNAc)1 (GlcNAc)1 (Man)1 (Rib-ol)2 (P)3 (Ser/Thr)1. G13093 + CDP-ribitol <=> G13094 + CMP (R12295, EC 2.7.8.-). Catalysed by fukutin-related protein: FKRP (130587555).
8) (GalNAc)1 (GlcNAc)1 (Man)1 (Rib-ol)2 (P)3 (Ser/Thr)1 <=> (GalNAc)1 (GlcNAc)1 (Man)1 (Rib-ol)2 (Xyl)1 (P)3 (Ser/Thr)1. UDP-D-xylose + G13094 <=> UDP + G13095 (R12244, EC 2.4.2.61). Catalysed by alpha-dystroglycan beta1,4-xylosyltransferase: RXYLT1 (130579858).
9) (GalNAc)1 (GlcNAc)1 (Man)1 (Rib-ol)2 (Xyl)1 (P)3 (Ser/Thr)1 <=> (GalNAc)1 (GlcA)1 (GlcNAc)1 (Man)1 (Rib-ol)2 (Xyl)1 (P)3 (Ser/Thr)1. Reaction R12296. No gene is listed for this step.
10) (GalNAc)1 (GlcA)1 (GlcNAc)1 (Man)1 (Rib-ol)2 (Xyl)1 (P)3 (Ser/Thr)1 <=> (GalNAc)1 (GlcA)1 (GlcNAc)1 (Man)1 (Rib-ol)2 (Xyl)2 (P)3 (Ser/Thr)1. G13096 + UDP-D-xylose <=> G13097 + UDP (R12297, EC 2.4.2.-). Catalysed by glycosyltransferase-like protein LARGE: LARGE2 (130573054), 130585316.
11) (GalNAc)1 (GlcA)1 (GlcNAc)1 (Man)1 (Rib-ol)2 (Xyl)2 (P)3 (Ser/Thr)1 <=> (GalNAc)1 (GlcA)2 (GlcNAc)1 (Man)1 (Rib-ol)2 (Xyl)2 (P)3 (Ser/Thr)1. G13097 + UDP-D-glucuronate <=> G13098 + UDP (R12298, EC 2.4.1.-). Catalysed by glycosyltransferase-like protein LARGE: LARGE2, 130585316.

[Reaction sequence 85 (genes listed for only part of it)]
1) 5-Phospho-alpha-D-ribose 1-diphosphate + L-Glutamine <=> 5-Phosphoribosylamine. 5-Phosphoribosylamine + Diphosphate + L-Glutamate <=> L-Glutamine + 5-Phospho-alpha-D-ribose 1-diphosphate + H2O (R01072, EC 2.4.2.14). Catalysed by amidophosphoribosyltransferase: PPAT (130579387).
2) 5-Phosphoribosylamine <=> 5'-Phosphoribosylglycinamide. ATP + 5-Phosphoribosylamine + Glycine <=> ADP + Orthophosphate + 5'-Phosphoribosylglycinamide (R04144, EC 6.3.4.13). Catalysed by phosphoribosylamine--glycine ligase / phosphoribosylglycinamide formyltransferase / phosphoribosylformylglycinamidine cyclo-ligase: 130583757, GART (130583761).
3) 5'-Phosphoribosylglycinamide <=> 5'-Phosphoribosyl-N-formylglycinamide. 10-Formyltetrahydrofolate + 5'-Phosphoribosylglycinamide <=> Tetrahydrofolate + 5'-Phosphoribosyl-N-formylglycinamide (R04325, EC 2.1.2.2). Catalysed by phosphoribosylamine--glycine ligase / phosphoribosylglycinamide formyltransferase / phosphoribosylformylglycinamidine cyclo-ligase: 130583757, GART.
4) 5'-Phosphoribosyl-N-formylglycinamide <=> 2-(Formamido)-N1-(5'-phosphoribosyl)acetamidine. Reaction R04463. No gene is listed for this step.
5) 2-(Formamido)-N1-(5'-phosphoribosyl)acetamidine <=> Aminoimidazole ribotide. ATP + 2-(Formamido)-N1-(5'-phosphoribosyl)acetamidine <=> ADP + Orthophosphate + Aminoimidazole ribotide (R04208, EC 6.3.3.1). Catalysed by phosphoribosylamine--glycine ligase / phosphoribosylglycinamide formyltransferase / phosphoribosylformylglycinamidine cyclo-ligase: 130583757, GART.
6) Aminoimidazole ribotide <=> 5-Carboxyamino-1-(5-phospho-D-ribosyl)imidazole. Reaction R07404. No gene is listed for this step.
7) 5-Carboxyamino-1-(5-phospho-D-ribosyl)imidazole <=> 1-(5-Phospho-D-ribosyl)-5-amino-4-imidazolecarboxylate. Reaction R07405. No gene is listed for this step.
- Alternative to steps 6-7: Aminoimidazole ribotide <=> 1-(5-Phospho-D-ribosyl)-5-amino-4-imidazolecarboxylate. 1-(5-Phospho-D-ribosyl)-5-amino-4-imidazolecarboxylate <=> Aminoimidazole ribotide + CO2 (R04209, EC 4.1.1.21). Catalysed by phosphoribosylaminoimidazole carboxylase / phosphoribosylaminoimidazole-succinocarboxamide synthase: 130579388, 130579389.
8) 1-(5-Phospho-D-ribosyl)-5-amino-4-imidazolecarboxylate <=> 1-(5'-Phosphoribosyl)-5-amino-4-(N-succinocarboxamide)-imidazole. ATP + 1-(5-Phospho-D-ribosyl)-5-amino-4-imidazolecarboxylate + L-Aspartate <=> ADP + Orthophosphate + 1-(5'-Phosphoribosyl)-5-amino-4-(N-succinocarboxamide)-imidazole (R04591, EC 6.3.2.6). Catalysed by phosphoribosylaminoimidazole carboxylase / phosphoribosylaminoimidazole-succinocarboxamide synthase: 130579388, 130579389.
9) 1-(5'-Phosphoribosyl)-5-amino-4-(N-succinocarboxamide)-imidazole <=> 1-(5'-Phosphoribosyl)-5-amino-4-imidazolecarboxamide. 1-(5'-Phosphoribosyl)-5-amino-4-(N-succinocarboxamide)-imidazole <=> Fumarate + 1-(5'-Phosphoribosyl)-5-amino-4-imidazolecarboxamide (R04559, EC 4.3.2.2). Catalysed by adenylosuccinate lyase: ADSL.
10) 1-(5'-Phosphoribosyl)-5-amino-4-imidazolecarboxamide <=> 1-(5'-Phosphoribosyl)-5-formamido-4-imidazolecarboxamide. 10-Formyltetrahydrofolate + 1-(5'-Phosphoribosyl)-5-amino-4-imidazolecarboxamide <=> Tetrahydrofolate + 1-(5'-Phosphoribosyl)-5-formamido-4-imidazolecarboxamide (R04560, EC 2.1.2.3). Catalysed by phosphoribosylaminoimidazolecarboxamide formyltransferase / IMP cyclohydrolase: ATIC (130588886).
11) 1-(5'-Phosphoribosyl)-5-formamido-4-imidazolecarboxamide <=> IMP. IMP + H2O <=> 1-(5'-Phosphoribosyl)-5-formamido-4-imidazolecarboxamide (R01127, EC 3.5.4.10). Catalysed by phosphoribosylaminoimidazolecarboxamide formyltransferase / IMP cyclohydrolase: ATIC.

[Reaction sequence 86]
1) L-Leucine <=> 4-Methyl-2-oxopentanoate. L-Leucine + 2-Oxoglutarate <=> 4-Methyl-2-oxopentanoate + L-Glutamate (R01090, EC 2.6.1.42). Catalysed by branched-chain amino acid aminotransferase: BCAT1 (130575560).
2) 4-Methyl-2-oxopentanoate + Enzyme N6-(lipoyl)lysine => [Dihydrolipoyllysine-residue (2-methylpropanoyl)transferase] S-(3-methylbutanoyl)dihydrolipoyllysine. 4-Methyl-2-oxopentanoate + Thiamin diphosphate <=> 3-Methyl-1-hydroxybutyl-ThPP + CO2 (R07601, EC 1.2.4.4). Catalysed by 2-oxoisovalerate dehydrogenase E1 component subunit beta: BCKDHB (130575525). Then: 3-Methyl-1-hydroxybutyl-ThPP + Enzyme N6-(lipoyl)lysine <=> [Dihydrolipoyllysine-residue (2-methylpropanoyl)transferase] S-(3-methylbutanoyl)dihydrolipoyllysine + Thiamin diphosphate (R07602, EC 1.2.4.4). Catalysed by 2-oxoisovalerate dehydrogenase E1 component subunit beta: BCKDHB.
3) [Dihydrolipoyllysine-residue (2-methylpropanoyl)transferase] S-(3-methylbutanoyl)dihydrolipoyllysine <=> 3-Methylbutanoyl-CoA + Enzyme N6-(dihydrolipoyl)lysine. 3-Methylbutanoyl-CoA + Enzyme N6-(dihydrolipoyl)lysine <=> CoA + [Dihydrolipoyllysine-residue (2-methylpropanoyl)transferase] S-(3-methylbutanoyl)dihydrolipoyllysine (R04097, EC 2.3.1.168). Catalysed by 2-oxoisovalerate dehydrogenase E2 component (dihydrolipoyl transacylase): DBT (130572560).
4) Enzyme N6-(dihydrolipoyl)lysine <=> Enzyme N6-(lipoyl)lysine. Reaction R07618 (130575847), as in step 7 of reaction sequence 7.
5) From the product of step 3: 3-Methylbutanoyl-CoA <=> 3-Methylcrotonyl-CoA. 3-Methylbutanoyl-CoA + FAD <=> 3-Methylcrotonyl-CoA + FADH2 (R04095, EC 1.3.8.4, 1.3.8.7). Catalysed by acyl-CoA dehydrogenase: ACADM; isovaleryl-CoA dehydrogenase: IVD (130583332).
6) 3-Methylcrotonyl-CoA <=> 3-Methylglutaconyl-CoA. ATP + 3-Methylcrotonyl-CoA + HCO3- <=> ADP + Orthophosphate + 3-Methylglutaconyl-CoA (R04138, EC 6.4.1.4). Catalysed by 3-methylcrotonyl-CoA carboxylase alpha subunit: MCCC1 (130574094); 3-methylcrotonyl-CoA carboxylase beta subunit: MCCC2 (130577584), 130585486.
7) 3-Methylglutaconyl-CoA <=> (S)-3-Hydroxy-3-methylglutaryl-CoA. (S)-3-Hydroxy-3-methylglutaryl-CoA <=> 3-Methylglutaconyl-CoA + H2O (R02085, EC 4.2.1.18). Catalysed by methylglutaconyl-CoA hydratase: AUH (130584805).
8) (S)-3-Hydroxy-3-methylglutaryl-CoA <=> Acetoacetate. (S)-3-Hydroxy-3-methylglutaryl-CoA <=> Acetyl-CoA + Acetoacetate (R01360, EC 4.1.3.4). Catalysed by hydroxymethylglutaryl-CoA lyase: HMGCLL1 (130577095), HMGCL (130584024).

[Reaction sequence 87 (genes listed for only part of it)]
1) D-Ribulose 1,5-bisphosphate <=> 2-Phosphoglycolate + 3-Phospho-D-glycerate. Reaction R03140. No gene is listed for this step.
2) 2-Phosphoglycolate <=> Glycolate. 2-Phosphoglycolate + H2O <=> Glycolate + Orthophosphate (R01334, EC 3.1.3.18). Catalysed by phosphoglycolate phosphatase: PGP (130576495).
3) Glycolate + Oxygen <=> Glyoxylate + Hydrogen peroxide (R00475, EC 1.1.3.15). Catalysed by (S)-2-hydroxy-acid oxidase: HAO2 (130582281), HAO1 (130583440).
4) Hydrogen peroxide => Oxygen. 2 Hydrogen peroxide <=> Oxygen + 2 H2O (R00009, EC 1.11.1.6). Catalysed by catalase: CAT (130580093).
5) From the product of step 3: Glyoxylate + L-Glutamate <=> 2-Oxoglutarate + Glycine. Glycine + 2-Oxoglutarate <=> Glyoxylate + L-Glutamate (R00372, EC 2.6.1.44). Catalysed by alanine-glyoxylate transaminase / (R)-3-amino-2-methylpropionate-pyruvate transaminase: AGXT2 (130572764); alanine-glyoxylate transaminase / serine-glyoxylate transaminase / serine-pyruvate transaminase: AGXT (130586842).
- Alternative to step 5: Glyoxylate <=> Glycine. L-Alanine + Glyoxylate <=> Pyruvate + Glycine (R00369, EC 2.6.1.44). Catalysed by alanine-glyoxylate transaminase / (R)-3-amino-2-methylpropionate-pyruvate transaminase: AGXT2; alanine-glyoxylate transaminase / serine-glyoxylate transaminase / serine-pyruvate transaminase: AGXT.
6) Glycine <=> L-Serine. Reaction R00945 (SHMT1, SHMT2, 130587365), as in step 1 of reaction sequence 29.
7) L-Serine + Glyoxylate <=> Hydroxypyruvate + Glycine (R00588, EC 2.6.1.45). Catalysed by alanine-glyoxylate transaminase / serine-glyoxylate transaminase / serine-pyruvate transaminase: AGXT.
8) Hydroxypyruvate <=> D-Glycerate. D-Glycerate + NAD+ <=> Hydroxypyruvate + NADH + H+ (R01388, EC 1.1.1.81). Catalysed by glyoxylate/hydroxypyruvate reductase: GRHPR (130585453). Alternatively: D-Glycerate + NADP+ <=> Hydroxypyruvate + NADPH + H+ (R01392, EC 1.1.1.79, 1.1.1.81). Catalysed by glyoxylate/hydroxypyruvate reductase: GRHPR.
9) D-Glycerate <=> 3-Phospho-D-glycerate. Reaction R01514. No gene is listed for this step.
10) From the product of step 7: Glycine <=> Ammonia. Reaction R01221 (130580470, 130575847, AMT, GCSH), as in step 4 of reaction sequence 42.

[Reaction sequence 88 (genes listed for only part of it)]
1) GTP <=> Formamidopyrimidine nucleoside triphosphate. Reaction R00428 (GCH1), as in step 1 of reaction sequence 24.
2) Formamidopyrimidine nucleoside triphosphate <=> 2,5-Diaminopyrimidine nucleoside triphosphate. Reaction R05046 (GCH1), as in step 2 of reaction sequence 24.
3) 2,5-Diaminopyrimidine nucleoside triphosphate <=> 2,5-Diamino-6-(5'-triphosphoryl-3',4'-trihydroxy-2'-oxopentyl)-amino-4-oxopyrimidine. Reaction R05048 (GCH1), as in step 3 of reaction sequence 24.
4) 2,5-Diamino-6-(5'-triphosphoryl-3',4'-trihydroxy-2'-oxopentyl)-amino-4-oxopyrimidine <=> 7,8-Dihydroneopterin 3'-triphosphate. Reaction R04639 (GCH1), as in step 4 of reaction sequence 24.
5) 7,8-Dihydroneopterin 3'-triphosphate <=> Dihydroneopterin phosphate. Reaction R04638. No gene is listed for this step.
6) Dihydroneopterin phosphate <=> 7,8-Dihydroneopterin. Reaction R04621. No gene is listed for this step.
- Alternative to steps 5-6: 7,8-Dihydroneopterin 3'-triphosphate <=> 7,8-Dihydroneopterin. 7,8-Dihydroneopterin 3'-triphosphate + 3 H2O <=> 7,8-Dihydroneopterin + 3 Orthophosphate (R04620, EC 3.1.3.1). Catalysed by alkaline phosphatase: 130574142, 130574167, ALPL (130581847).
7) 7,8-Dihydroneopterin <=> 6-(Hydroxymethyl)-7,8-dihydropterin. Reaction R03504. No gene is listed for this step.
8) 6-(Hydroxymethyl)-7,8-dihydropterin <=> 6-Hydroxymethyl-7,8-dihydropterin diphosphate. Reaction R03503. No gene is listed for this step.
9) From the product of step 7: 6-(Hydroxymethyl)-7,8-dihydropterin <=> Dihydropteroate. Reaction R03066. No gene is listed for this step.
10) From the product of step 8: 6-Hydroxymethyl-7,8-dihydropterin diphosphate <=> Dihydropteroate. Reaction R03067. No gene is listed for this step.
11) Dihydropteroate <=> Dihydrofolate. ATP + Dihydropteroate + L-Glutamate <=> ADP + Orthophosphate + Dihydrofolate (R02237, EC 6.3.2.17). Catalysed by folylpolyglutamate synthase: FPGS (130578494).
12) Dihydrofolate <=> Tetrahydrofolate. Tetrahydrofolate + NAD+ <=> Dihydrofolate + NADH + H+ (R00936, EC 1.5.1.3). Catalysed by dihydrofolate reductase: DHFR (130585186). Alternatively: Tetrahydrofolate + NADP+ <=> Dihydrofolate + NADPH + H+ (R00939, EC 1.5.1.3). Catalysed by dihydrofolate reductase: DHFR.

[Reaction sequence 89 (genes listed for only part of it)]
1) L-Methionine <=> S-Adenosyl-L-methionine. Reaction R00177 (MAT1A, 130577728, MAT2B, 130586981), as in step 1 of reaction sequence 54.
2) S-Adenosyl-L-methionine <=> S-Adenosylmethioninamine. S-Adenosyl-L-methionine + H+ <=> S-Adenosylmethioninamine + CO2 (R00178, EC 4.1.1.50). Catalysed by S-adenosylmethionine decarboxylase: AMD1 (130589051).
3) S-Adenosylmethioninamine <=> 5'-Methylthioadenosine. S-Adenosylmethioninamine + Putrescine <=> 5'-Methylthioadenosine + Spermidine (R01920, EC 2.5.1.16). Catalysed by spermidine synthase: SRM (130583062).
4) 5'-Methylthioadenosine <=> 5-Methylthio-D-ribose. Reaction R01401. No gene is listed for this step.
5) 5-Methylthio-D-ribose <=> S-Methyl-5-thio-D-ribose 1-phosphate. Reaction R04143. No gene is listed for this step.

The pathway described above: Metabolic pathways - Malurus melanocephalus (red-backed fairy wren)
KEGG pathway mmea01100
